Results_151006_Aerobic_0.25_iMM904_NADcorrected_1127_FTHFLm_Rintala_Aerobic (tlawrence3/Tasmanian-Devil): Exchange and demand reactions
Organism: Saccharomyces cerevisiae S288C
57 reactions.

Boundary reactions, extracellular space, leaves the system: 2_Hydroxybutyrate; 2_methylbutyraldehyde; 2 methyl 1 butanol; 2_methylpropanal; 2_phenylethanol; 3 Carboxy 3 hydroxy 4 methylpentanoate; S 3 Methyl 2 oxopentanoate; 4_Aminobutanoate; Acetate; Acetaldehyde; 2_Oxoglutarate; L_Alanine; R R 2 3 Butanediol; Citrate; CO2; Ethanol; Formate; Fumarate; D Glucosamine 6 phosphate; Glycolaldehyde; Glyoxylate; Glycine; Glycerol; Hypoxanthine; isobutyl_alcohol; Indole 3 acetaldehyde; Indole 3 ethanol; D_Lactate; L_Lactate; L_Lysine; L_Malate; Nicotinamide adenine dinucleotide phosphate; Oxaloacetate; Ornithine; Phenylacetaldehyde; Adenosine 3 5 bisphosphate; L_Proline; Pyruvate; D_Sorbitol; Sulfite; Succinate; Thymine; tetradecanoate n C140; Xanthine.

Boundary reactions, extracellular space, both ways: 4_Aminobenzoate; Ergosterol; Fe2; D_Glucose; H2O; H; myo_Inositol; Ammonium; O2; Phosphate; R Pantothenate; Sulfate; Thiamin.